Biosynthesis of secondary metabolites - Augochlora pura
KEGG pathway apur01110
Organism: Augochlora pura (Eukaryotes > Animals > Insects > Hymenoptera)
Projected from a reference pathway through KEGG orthologs, so not all of it need apply to this organism.
Only part of this genome's gene assignments is listed here.
Class: Pathway map

## Reactions
* OPC8-CoA <=> trans-2-Enoyl-OPC8-CoA. OPC8-CoA + FAD <=> trans-2-Enoyl-OPC8-CoA + FADH2 (R07888, EC 1.3.3.6). Catalysed by acyl-CoA oxidase: 144467997.
* OPC6-CoA <=> trans-2-Enoyl-OPC6-CoA. OPC6-CoA + FAD <=> trans-2-Enoyl-OPC6-CoA + FADH2 (R07892, EC 1.3.3.6). Catalysed by acyl-CoA oxidase: 144467997.
* OPC4-CoA <=> trans-2-Enoyl-OPC4-CoA. OPC4-CoA + FAD <=> trans-2-Enoyl-OPC4-CoA + FADH2 (R07896, EC 1.3.3.6). Catalysed by acyl-CoA oxidase: 144467997.
* Acetyl-CoA <=> Acetoacetyl-CoA. 2 Acetyl-CoA <=> CoA + Acetoacetyl-CoA (R00238, EC 2.3.1.16). Catalysed by acetyl-CoA acyltransferase 2: Yip2 (144471502); acetyl-CoA acyltransferase: Mtpbeta (144469895).
* 5-Aminolevulinate <=> Porphobilinogen. 2 5-Aminolevulinate <=> Porphobilinogen + 2 H2O (R00036, EC 4.2.1.24). Catalysed by porphobilinogen synthase: Pbgs (144474521).
* Porphobilinogen <=> Hydroxymethylbilane. 4 Porphobilinogen + H2O <=> Hydroxymethylbilane + 4 Ammonia (R00084, EC 2.5.1.61). Catalysed by hydroxymethylbilane synthase: L(3)02640 (144475679).
* Uroporphyrinogen III <=> Coproporphyrinogen III. Uroporphyrinogen III <=> Coproporphyrinogen III + 4 CO2 (R03197, EC 4.1.1.37). Catalysed by uroporphyrinogen decarboxylase: Urod (144469228).
* Glycine <=> Ammonia. Glycine + Tetrahydrofolate + NAD+ <=> 5,10-Methylenetetrahydrofolate + Ammonia + CO2 + NADH + H+ (R01221, EC 1.4.1.27). Catalysed by dihydrolipoyl dehydrogenase: 144476989.
* L-Methionine <=> S-Adenosyl-L-methionine. Orthophosphate + Diphosphate + S-Adenosyl-L-methionine <=> ATP + L-Methionine + H2O (R00177, EC 2.5.1.6). Catalysed by S-adenosylmethionine synthetase: Sam-s (144474692).
* L-Tryptophan <=> Tryptamine. L-Tryptophan <=> Tryptamine + CO2 (R00685, EC 4.1.1.105, 4.1.1.28). Catalysed by aromatic-L-amino-acid/L-tryptophan decarboxylase: Ddc (144477270).
* (S)-Malate <=> Oxaloacetate. (S)-Malate + NAD+ <=> Oxaloacetate + NADH + H+ (R00342, EC 1.1.1.37). Catalysed by malate dehydrogenase: Mdh1 (144470487); malate dehydrogenase: Mdh2 (144470373).
* Ammonia <=> L-Glutamine. ATP + L-Glutamate + Ammonia <=> ADP + Orthophosphate + L-Glutamine (R00253, EC 6.3.1.2). Catalysed by glutamine synthetase: Gs2 (144470759).
* L-Glutamine <=> Carbamoyl phosphate. 2 ATP + L-Glutamine + HCO3- + H2O <=> 2 ADP + Orthophosphate + L-Glutamate + Carbamoyl phosphate (R00575, EC 6.3.5.5). Catalysed by carbamoyl-phosphate synthase / aspartate carbamoyltransferase / dihydroorotase: Rudimentary (144467972).
* L-Aspartate <=> beta-Alanine. L-Aspartate <=> beta-Alanine + CO2 (R00489, EC 4.1.1.15). Catalysed by glutamate decarboxylase: Gad1 (144467636).
* Phenylpyruvate <=> L-Phenylalanine. L-Phenylalanine + 2-Oxoglutarate <=> Phenylpyruvate + L-Glutamate (R00694, EC 2.6.1.5). Catalysed by tyrosine aminotransferase: Tat (144477054).
* Acetyl-CoA + Oxaloacetate <=> Citrate. ATP + Citrate + CoA <=> ADP + Orthophosphate + Acetyl-CoA + Oxaloacetate (R00352, EC 2.3.3.8). Catalysed by ATP citrate (pro-S)-lyase: Atpcl (144468481).
* Acetyl-CoA <=> Malonyl-CoA. ATP + Acetyl-CoA + HCO3- <=> ADP + Orthophosphate + Malonyl-CoA (R00742, EC 6.4.1.2). Catalysed by acetyl-CoA carboxylase / biotin carboxylase 1: Acc (144477367).
* Acetate <=> Acetyl-CoA. ATP + Acetate + CoA <=> AMP + Diphosphate + Acetyl-CoA (R00235, EC 6.2.1.1). Catalysed by acetyl-CoA synthetase: Accoas (144473132).
* Propanoyl-CoA + Acetyl-CoA <=> 2-Methylacetoacetyl-CoA. Propanoyl-CoA + Acetyl-CoA <=> CoA + 2-Methylacetoacetyl-CoA (R00927, EC 2.3.1.16). Catalysed by acetyl-CoA acyltransferase 2: Yip2; acetyl-CoA acyltransferase: Mtpbeta.
* Very-long-chain acyl-CoA + Malonyl-CoA <=> Very-long-chain 3-oxoacyl-CoA. Very-long-chain acyl-CoA + Malonyl-CoA <=> Very-long-chain 3-oxoacyl-CoA + CO2 + CoA (R10825, EC 2.3.1.199). Catalysed by elongation of very long chain fatty acids protein 4: 144476390.
* Pyruvate <=> Phosphoenolpyruvate. ATP + Pyruvate <=> ADP + Phosphoenolpyruvate (R00200, EC 2.7.1.40). Catalysed by pyruvate kinase: 144469760.
* Pyruvate <=> Acetyl-CoA. Pyruvate + CoA + NAD+ <=> Acetyl-CoA + CO2 + NADH + H+ (R00209, EC 1.2.1.104). Catalysed by pyruvate dehydrogenase E1 component subunit beta: Pdhb (144475760); dihydrolipoyl dehydrogenase: 144476989.
* Sinapyl alcohol <=> Syringyl lignin (R03919, EC 1.11.1.7). Catalysed by peroxiredoxin 6: Prx6a (144477214).
* 3,4-Dihydroxy-L-phenylalanine <=> Dopamine. 3,4-Dihydroxy-L-phenylalanine <=> Dopamine + CO2 (R02080, EC 4.1.1.28). Catalysed by aromatic-L-amino-acid/L-tryptophan decarboxylase: Ddc.
* L-Tyrosine <=> 3-(4-Hydroxyphenyl)pyruvate. L-Tyrosine + 2-Oxoglutarate <=> 3-(4-Hydroxyphenyl)pyruvate + L-Glutamate (R00734, EC 2.6.1.5). Catalysed by tyrosine aminotransferase: Tat.
* L-Tyrosine <=> Tyramine. L-Tyrosine <=> Tyramine + CO2 (R00736, EC 4.1.1.28). Catalysed by aromatic-L-amino-acid/L-tryptophan decarboxylase: Ddc.
* L-Tyrosine <=> 3,4-Dihydroxy-L-phenylalanine. L-Tyrosine + Tetrahydrobiopterin + Oxygen <=> 3,4-Dihydroxy-L-phenylalanine + 4a-Hydroxytetrahydrobiopterin (R07212, EC 1.14.16.2). Catalysed by tyrosine 3-monooxygenase: Ple (144478899).
* Coniferyl alcohol <=> Guaiacyl lignin (R02596, EC 1.11.1.7). Catalysed by peroxiredoxin 6: Prx6a.
* 4-Coumaryl alcohol <=> p-Hydroxyphenyl lignin (R04007, EC 1.11.1.7). Catalysed by peroxiredoxin 6: Prx6a.
* L-Glutamate <=> 2-Oxoglutarate. 2 L-Glutamate + NAD+ <=> L-Glutamine + 2-Oxoglutarate + NADH + H+ (R00093, EC 1.4.1.14). Catalysed by glutamate synthase (NADH): 144474160.
* 2-Oxoglutarate <=> Succinyl-CoA. 2-Oxoglutarate + CoA + NAD+ <=> Succinyl-CoA + CO2 + NADH + H+ (R08549, EC 1.2.1.105). Catalysed by 2-oxoglutarate dehydrogenase E1 component: Nc73ef (144471815); dihydrolipoyl dehydrogenase: 144476989.
* L-Glutamate <=> L-Glutamyl 5-phosphate. ATP + L-Glutamate <=> ADP + L-Glutamyl 5-phosphate (R00239, EC 2.7.2.11). Catalysed by delta-1-pyrroline-5-carboxylate synthetase: P5cs (144476189).
* Uroporphyrinogen I <=> Coproporphyrinogen I. Uroporphyrinogen I <=> Coproporphyrinogen I + 4 CO2 (R04972, EC 4.1.1.37). Catalysed by uroporphyrinogen decarboxylase: Urod.
* 3-Phospho-D-glycerate <=> 3-Phospho-D-glyceroyl phosphate. ATP + 3-Phospho-D-glycerate <=> ADP + 3-Phospho-D-glyceroyl phosphate (R01512, EC 2.7.2.3). Catalysed by phosphoglycerate kinase: Pgk (144477255).
* L-Serine <=> Pyruvate. L-Serine <=> Pyruvate + Ammonia (R00220, EC 4.3.1.19). Catalysed by threonine dehydratase: Srr (144468750).
* L-Cystathionine <=> L-Homocysteine. L-Cystathionine + H2O <=> L-Homocysteine + Ammonia + Pyruvate (R01286, EC 4.4.1.13). Catalysed by kynurenine---oxoglutarate transaminase / cysteine-S-conjugate beta-lyase / glutamine---phenylpyruvate transaminase: Kyat (144474438).
* 2-Phospho-D-glycerate <=> 3-Phospho-D-glycerate (R01518, EC 5.4.2.11). Catalysed by 2,3-bisphosphoglycerate-dependent phosphoglycerate mutase: Pglym78 (144467805).
* Ammonia <=> L-Glutamine. L-Glutamine + H2O <=> L-Glutamate + Ammonia (R00256, EC 3.5.1.2, 6.3.5.5). Catalysed by glutaminase: Gls (144470590); carbamoyl-phosphate synthase / aspartate carbamoyltransferase / dihydroorotase: Rudimentary.
* L-Proline <=> (S)-1-Pyrroline-5-carboxylate. L-Proline + Quinone <=> (S)-1-Pyrroline-5-carboxylate + Hydroquinone (R01253, EC 1.5.5.2). Catalysed by proline dehydrogenase: Slga (144473373).
* ATP + Glycerol <=> ADP + sn-Glycerol 3-phosphate (R00847, EC 2.7.1.30). Catalysed by glycerol kinase: 144469441, Gk1 (144474269).
* Links 1-Acylglycerol and Glycerol. 1-Acylglycerol + H2O <=> Glycerol + Fatty acid (R01351, EC 3.1.1.23). Catalysed by abhydrolase domain-containing protein 16A: 144473391.
* Links Glycerol and D-Glyceraldehyde. Glycerol + NAD+ <=> D-Glyceraldehyde + NADH + H+ (R01036, EC 1.1.1.21). Catalysed by aldehyde reductase: 144478793.
* 1,2-Diacyl-sn-glycerol <=> Phosphatidate. Phosphatidate + H2O <=> 1,2-Diacyl-sn-glycerol + Orthophosphate (R02239, EC 3.1.3.4). Catalysed by phospholipid phosphatase: Wun (144473466); phosphatidate phosphatase LPIN: Lpin (144471446).
* Phosphatidate <=> 1-Acyl-sn-glycerol 3-phosphate. Phosphatidate + CoA <=> 1-Acyl-sn-glycerol 3-phosphate + Acyl-CoA (R02241, EC 2.3.1.51). Catalysed by lysocardiolipin and lysophospholipid acyltransferase: 144473145.
* Phosphatidylcholine <=> (9Z,12Z,15Z)-Octadecatrienoic acid. Phosphatidylcholine + H2O <=> 1-Acyl-sn-glycero-3-phosphocholine + (9Z,12Z,15Z)-Octadecatrienoic acid (R07859, EC 3.1.1.4). Catalysed by secretory phospholipase A2: Gxivspla2 (144468521).
* Phosphatidylethanolamine <=> 1,2-Diacyl-sn-glycerol. Phosphatidylethanolamine + H2O <=> 1,2-Diacyl-sn-glycerol + Ethanolamine phosphate (R02052, EC 3.1.4.62). Catalysed by sphingomyelin synthase / ceramide phosphoethanolamine synthase / phosphatidylethanolamine phospholipase C: 144475406; ceramide phosphoethanolamine synthase / phosphatidylethanolamine phospholipase C: Smsr (144467642).
* ADP <=> ATP. ATP + NDP <=> ADP + Nucleoside triphosphate (R00331, EC 2.7.4.6). Catalysed by nucleoside-diphosphate kinase: Awd (144473287).
* L-Glutamate 5-semialdehyde <=> L-Glutamyl 5-phosphate. L-Glutamate 5-semialdehyde + Orthophosphate + NADP+ <=> L-Glutamyl 5-phosphate + NADPH + H+ (R03313, EC 1.2.1.41). Catalysed by delta-1-pyrroline-5-carboxylate synthetase: P5cs.
* L-Ornithine <=> Putrescine. L-Ornithine <=> Putrescine + CO2 (R00670, EC 4.1.1.17). Catalysed by ornithine decarboxylase: 144475655.
* sn-Glycerol 3-phosphate <=> Glycerone phosphate. sn-Glycerol 3-phosphate + NAD+ <=> Glycerone phosphate + NADH + H+ (R00842, EC 1.1.1.8). Catalysed by glycerol-3-phosphate dehydrogenase (NAD+): Gpdh1 (144469020), 144469021.
* sn-Glycerol 3-phosphate <=> Glycerone phosphate. sn-Glycerol 3-phosphate + FAD <=> Glycerone phosphate + FADH2 (R00848, EC 1.1.5.3). Catalysed by glycerol-3-phosphate dehydrogenase: Gpo1 (144472690).
* 2-Polyprenyl-3-methyl-6-methoxy-1,4-benzoquinone <=> 2-Polyprenyl-3-methyl-5-hydroxy-6-methoxy-1,4-benzoquinone. 2-Polyprenyl-3-methyl-6-methoxy-1,4-benzoquinone + NADH + Oxygen <=> 2-Polyprenyl-3-methyl-5-hydroxy-6-methoxy-1,4-benzoquinone + NAD+ + H2O (R13408, EC 1.14.13.253). Catalysed by 3-demethoxyubiquinone 3-hydroxylase (NADH): Coq7 (144469250).
* D-Fructose 6-phosphate <=> D-Fructose 1,6-bisphosphate. ATP + D-Fructose 6-phosphate <=> ADP + D-Fructose 1,6-bisphosphate (R00756, EC 2.7.1.11). Catalysed by 6-phosphofructokinase 1: Pfk (144471447).
* D-Fructose 1,6-bisphosphate <=> Glycerone phosphate + D-Glyceraldehyde 3-phosphate (R01068, EC 4.1.2.13). Catalysed by fructose-bisphosphate aldolase, class I: Ald1 (144472178).
* D-Glyceraldehyde 3-phosphate <=> Glycerone phosphate (R01015, EC 5.3.1.1). Catalysed by triosephosphate isomerase (TIM): Tpi (144477081).
* D-Glyceraldehyde 3-phosphate <=> 3-Phospho-D-glyceroyl phosphate. D-Glyceraldehyde 3-phosphate + Orthophosphate + NAD+ <=> 3-Phospho-D-glyceroyl phosphate + NADH + H+ (R01061, EC 1.2.1.12). Catalysed by glyceraldehyde 3-phosphate dehydrogenase (phosphorylating): 144471764.
* D-Ribose 5-phosphate <=> 5-Phospho-alpha-D-ribose 1-diphosphate. ATP + D-Ribose 5-phosphate <=> AMP + 5-Phospho-alpha-D-ribose 1-diphosphate (R01049, EC 2.7.6.1). Catalysed by ribose-phosphate pyrophosphokinase: Prps (144472125).
* D-Ribose 5-phosphate <=> D-Ribulose 5-phosphate (R01056, EC 5.3.1.6). Catalysed by ribose 5-phosphate isomerase A: Rpi (144468195).
* 2-Oxoadipate <=> Glutaryl-CoA. 2-Oxoadipate + CoA + NAD+ <=> Glutaryl-CoA + CO2 + NADH + H+ (R01933, EC 1.2.1.-). Catalysed by dihydrolipoyl dehydrogenase: 144476989.
* L-2-Aminoadipate 6-semialdehyde <=> N6-(L-1,3-Dicarboxypropyl)-L-lysine. N6-(L-1,3-Dicarboxypropyl)-L-lysine + NAD+ + H2O <=> L-Glutamate + L-2-Aminoadipate 6-semialdehyde + NADH + H+ (R02313, EC 1.5.1.9). Catalysed by alpha-aminoadipic semialdehyde synthase: Lkrsdh (144475346).
* N6-(L-1,3-Dicarboxypropyl)-L-lysine <=> L-Lysine. N6-(L-1,3-Dicarboxypropyl)-L-lysine + NADP+ + H2O <=> L-Lysine + 2-Oxoglutarate + NADPH + H+ (R00716, EC 1.5.1.8). Catalysed by alpha-aminoadipic semialdehyde synthase: Lkrsdh.
* S-Adenosyl-L-methionine <=> S-Adenosylmethioninamine. S-Adenosyl-L-methionine + H+ <=> S-Adenosylmethioninamine + CO2 (R00178, EC 4.1.1.50). Catalysed by S-adenosylmethionine decarboxylase: Samdc (144471144).
* L-Arginine <=> L-Citrulline. 2 L-Arginine + 4 Oxygen + 3 NADPH + 3 H+ <=> 2 Nitric oxide + 2 L-Citrulline + 3 NADP+ + 4 H2O (R00557, EC 1.14.13.39). Catalysed by nitric-oxide synthase, brain: Nos (144474548).
* Isocitrate <=> 2-Oxoglutarate. Isocitrate + NAD+ <=> 2-Oxoglutarate + CO2 + NADH + H+ (R00709, EC 1.1.1.41). Catalysed by isocitrate dehydrogenase (NAD+): Idh3b (144476182), Idh3g (144477222), Idh3a (144478523).
* Isocitrate <=> Oxalosuccinate. Isocitrate + NADP+ <=> Oxalosuccinate + NADPH + H+ (R01899, EC 1.1.1.42). Catalysed by isocitrate dehydrogenase: Idh (144474680).
* Oxalosuccinate <=> 2-Oxoglutarate. Oxalosuccinate <=> 2-Oxoglutarate + CO2 (R00268, EC 1.1.1.42). Catalysed by isocitrate dehydrogenase: Idh.
* (S)-Malate <=> Fumarate. (S)-Malate <=> Fumarate + H2O (R01082, EC 4.2.1.2). Catalysed by fumarate hydratase, class II: 144471821.
* D-Glucose 1-phosphate <=> alpha-D-Glucose 6-phosphate (R00959, EC 5.4.2.2). Catalysed by phosphoglucomutase: Pgm1 (144468147).
* beta-D-Glucose 6-phosphate <=> D-Glucono-1,5-lactone 6-phosphate. beta-D-Glucose 6-phosphate + NADP+ <=> D-Glucono-1,5-lactone 6-phosphate + NADPH + H+ (R02736, EC 1.1.1.363, 1.1.1.49). Catalysed by glucose-6-phosphate 1-dehydrogenase: Zw (144476294).
* D-Glucono-1,5-lactone 6-phosphate <=> 6-Phospho-D-gluconate. D-Glucono-1,5-lactone 6-phosphate + H2O <=> 6-Phospho-D-gluconate (R02035, EC 3.1.1.31). Catalysed by 6-phosphogluconolactonase: Pgls (144471918).
* 6-Phospho-D-gluconate <=> D-Ribulose 5-phosphate. 6-Phospho-D-gluconate + NADP+ <=> D-Ribulose 5-phosphate + CO2 + NADPH + H+ (R01528, EC 1.1.1.44). Catalysed by 6-phosphogluconate dehydrogenase: Pgd (144477296).
* 6-Phospho-D-gluconate <=> D-Ribulose 5-phosphate. 6-Phospho-D-gluconate + NAD+ <=> D-Ribulose 5-phosphate + CO2 + NADH + H+ (R10221, EC 1.1.1.343). Catalysed by 6-phosphogluconate dehydrogenase: Pgd.
* beta-D-Glucose 6-phosphate <=> D-Glucono-1,5-lactone 6-phosphate. beta-D-Glucose 6-phosphate + NAD+ <=> D-Glucono-1,5-lactone 6-phosphate + NADH + H+ (R10907, EC 1.1.1.363). Catalysed by glucose-6-phosphate 1-dehydrogenase: Zw.
* D-Glucose 1-phosphate <=> D-Glucose 6-phosphate (R08639, EC 5.4.2.2). Catalysed by phosphoglucomutase: Pgm1.
* D-Glucose 6-phosphate <=> D-Glucose. ATP + D-Glucose <=> ADP + D-Glucose 6-phosphate (R00299, EC 2.7.1.1). Catalysed by hexokinase: 144469481, Hex-a (144477719).
* D-Glucose 6-phosphate <=> 1D-myo-Inositol 3-phosphate (R07324, EC 5.5.1.4). Catalysed by myo-inositol-1-phosphate synthase: Inos (144471752).
* 1D-myo-Inositol 3-phosphate <=> myo-Inositol. 1D-myo-Inositol 3-phosphate + H2O <=> myo-Inositol + Orthophosphate (R01187, EC 3.1.3.25). Catalysed by myo-inositol-1(or 4)-monophosphatase: 144473137.
* alpha,alpha-Trehalose <=> D-Glucose. alpha,alpha-Trehalose + H2O <=> 2 D-Glucose (R00010, EC 3.2.1.28). Catalysed by alpha,alpha-trehalase: 144475973.
* Succinate <=> Succinyl-CoA. GTP + Succinate + CoA <=> GDP + Orthophosphate + Succinyl-CoA (R00432, EC 6.2.1.4). Catalysed by succinyl-CoA synthetase alpha subunit: Scsalpha1 (144469930); succinyl-CoA synthetase beta subunit: 144473997.
* Succinate <=> Succinyl-CoA. ITP + Succinate + CoA <=> IDP + Orthophosphate + Succinyl-CoA (R00727, EC 6.2.1.4). Catalysed by succinyl-CoA synthetase alpha subunit: Scsalpha1; succinyl-CoA synthetase beta subunit: 144473997.
* L-Threonine <=> 2-Oxobutanoate. L-Threonine <=> 2-Oxobutanoate + Ammonia (R00996, EC 4.3.1.19). Catalysed by threonine dehydratase: Srr.
* AMP <=> ADP. ATP + AMP <=> 2 ADP (R00127, EC 2.7.4.3). Catalysed by adenylate kinase: Ak6 (144472408).
* IMP <=> 1-(5'-Phosphoribosyl)-5-formamido-4-imidazolecarboxamide. IMP + H2O <=> 1-(5'-Phosphoribosyl)-5-formamido-4-imidazolecarboxamide (R01127, EC 3.5.4.10). Catalysed by phosphoribosylaminoimidazolecarboxamide formyltransferase / IMP cyclohydrolase: 144468962.
* Xanthosine 5'-phosphate <=> Xanthosine. Xanthosine 5'-phosphate + H2O <=> Xanthosine + Orthophosphate (R02719, EC 3.1.3.5). Catalysed by 5'-nucleotidase: Nt5b (144467679).
* (S)-Lactate <=> Pyruvate. (S)-Lactate + NAD+ <=> Pyruvate + NADH + H+ (R00703, EC 1.1.1.27). Catalysed by L-lactate dehydrogenase: 144472631.
* Ethanol <=> Acetaldehyde. Ethanol + NAD+ <=> Acetaldehyde + NADH + H+ (R00754, EC 1.1.1.1). Catalysed by S-(hydroxymethyl)glutathione dehydrogenase / alcohol dehydrogenase: Fdh (144469684).
* 5-Phosphoribosylamine <=> 5-Phospho-alpha-D-ribose 1-diphosphate. 5-Phosphoribosylamine + Diphosphate + L-Glutamate <=> L-Glutamine + 5-Phospho-alpha-D-ribose 1-diphosphate + H2O (R01072, EC 2.4.2.14). Catalysed by amidophosphoribosyltransferase: 144474603.
* Butanoyl-CoA <=> Crotonoyl-CoA. Butanoyl-CoA + FAD <=> FADH2 + Crotonoyl-CoA (R01175, EC 1.3.3.6). Catalysed by acyl-CoA oxidase: 144467997; short-chain 2-methylacyl-CoA dehydrogenase: 144467653.
* alpha-D-Glucose <=> beta-D-Glucose (R01602, EC 5.1.3.3). Catalysed by aldose 1-epimerase: 144475098.
* beta-D-Glucose <=> beta-D-Glucose 6-phosphate. ATP + beta-D-Glucose <=> ADP + beta-D-Glucose 6-phosphate (R01600, EC 2.7.1.1). Catalysed by hexokinase: 144469481, Hex-a.
* alpha-D-Glucose <=> alpha-D-Glucose 6-phosphate. ATP + alpha-D-Glucose <=> ADP + alpha-D-Glucose 6-phosphate (R01786, EC 2.7.1.1). Catalysed by hexokinase: 144469481, Hex-a.
* Bilirubin beta-diglucuronide <=> D-Urobilinogen. Bilirubin beta-diglucuronide + 2 H2O + 3 Reduced acceptor <=> D-Urobilinogen + 2 D-Glucuronate + 3 Acceptor (R04979, EC 3.2.1.31). Catalysed by beta-glucuronidase: 144471818.
* (S)-2-Methylbutanoyl-CoA <=> 2-Methylbut-2-enoyl-CoA. (S)-2-Methylbutanoyl-CoA + Acceptor <=> 2-Methylbut-2-enoyl-CoA + Reduced acceptor (R03172, EC 1.3.8.5). Catalysed by short-chain 2-methylacyl-CoA dehydrogenase: 144467653.
* 5-Phosphoribosylamine <=> 5'-Phosphoribosylglycinamide. ATP + 5-Phosphoribosylamine + Glycine <=> ADP + Orthophosphate + 5'-Phosphoribosylglycinamide (R04144, EC 6.3.4.13). Catalysed by phosphoribosylamine--glycine ligase / phosphoribosylglycinamide formyltransferase / phosphoribosylformylglycinamidine cyclo-ligase: Gart (144472117).
* 5'-Phosphoribosylglycinamide <=> 5'-Phosphoribosyl-N-formylglycinamide. 10-Formyltetrahydrofolate + 5'-Phosphoribosylglycinamide <=> Tetrahydrofolate + 5'-Phosphoribosyl-N-formylglycinamide (R04325, EC 2.1.2.2). Catalysed by phosphoribosylamine--glycine ligase / phosphoribosylglycinamide formyltransferase / phosphoribosylformylglycinamidine cyclo-ligase: Gart.
* 5'-Phosphoribosyl-N-formylglycinamide <=> 2-(Formamido)-N1-(5'-phosphoribosyl)acetamidine. ATP + 5'-Phosphoribosyl-N-formylglycinamide + L-Glutamine + H2O <=> ADP + Orthophosphate + 2-(Formamido)-N1-(5'-phosphoribosyl)acetamidine + L-Glutamate (R04463, EC 6.3.5.3). Catalysed by phosphoribosylformylglycinamidine synthase: Pfas (144476802).
* 2-(Formamido)-N1-(5'-phosphoribosyl)acetamidine <=> Aminoimidazole ribotide. ATP + 2-(Formamido)-N1-(5'-phosphoribosyl)acetamidine <=> ADP + Orthophosphate + Aminoimidazole ribotide (R04208, EC 6.3.3.1). Catalysed by phosphoribosylamine--glycine ligase / phosphoribosylglycinamide formyltransferase / phosphoribosylformylglycinamidine cyclo-ligase: Gart.
* 1-(5'-Phosphoribosyl)-5-amino-4-(N-succinocarboxamide)-imidazole <=> 1-(5'-Phosphoribosyl)-5-amino-4-imidazolecarboxamide. 1-(5'-Phosphoribosyl)-5-amino-4-(N-succinocarboxamide)-imidazole <=> Fumarate + 1-(5'-Phosphoribosyl)-5-amino-4-imidazolecarboxamide (R04559, EC 4.3.2.2). Catalysed by adenylosuccinate lyase: Adsl (144468373).
* 1-(5'-Phosphoribosyl)-5-amino-4-imidazolecarboxamide <=> 1-(5'-Phosphoribosyl)-5-formamido-4-imidazolecarboxamide. 10-Formyltetrahydrofolate + 1-(5'-Phosphoribosyl)-5-amino-4-imidazolecarboxamide <=> Tetrahydrofolate + 1-(5'-Phosphoribosyl)-5-formamido-4-imidazolecarboxamide (R04560, EC 2.1.2.3). Catalysed by phosphoribosylaminoimidazolecarboxamide formyltransferase / IMP cyclohydrolase: 144468962.
* 1,7-Dimethylxanthine <=> 1,7-Dimethyluric acid. 1,7-Dimethylxanthine + Oxygen + H2O <=> 1,7-Dimethyluric acid + Hydrogen peroxide (R07977, EC 1.17.3.2). Catalysed by xanthine dehydrogenase/oxidase: Ry (144468291).
* D-Fructose <=> D-Fructose 6-phosphate. ATP + D-Fructose <=> ADP + D-Fructose 6-phosphate (R00760, EC 2.7.1.1). Catalysed by hexokinase: 144469481, Hex-a.
* UDP-glucose <=> alpha,alpha'-Trehalose 6-phosphate. UDP-glucose + alpha-D-Glucose 6-phosphate <=> UDP + alpha,alpha'-Trehalose 6-phosphate (R02737, EC 2.4.1.15). Catalysed by trehalose 6-phosphate synthase/phosphatase: Tps1 (144478408).
* alpha,alpha'-Trehalose 6-phosphate <=> alpha,alpha-Trehalose. alpha,alpha'-Trehalose 6-phosphate + H2O <=> alpha,alpha-Trehalose + Orthophosphate (R02778, EC 3.1.3.12). Catalysed by trehalose 6-phosphate synthase/phosphatase: Tps1.
* Enzyme N6-(dihydrolipoyl)lysine + NAD+ <=> Enzyme N6-(lipoyl)lysine + NADH + H+ (R07618, EC 1.8.1.4). Catalysed by dihydrolipoyl dehydrogenase: 144476989.
